Pathway: Ribosome biogenesis in eukaryotes - Hydrogenophaga sp. RAC07
KEGG pathway hyr03008
Organism: Hydrogenophaga sp. RAC07 (Prokaryotes > Bacteria > Betaproteobacteria > Hydrogenophaga)
Derived from the reference map by orthology, which does not show that the pathway is active here.
Only part of this genome's gene assignments is listed here.
Class: Genetic Information Processing > Translation

Genes
- rnc (BSY239_2514): ribonuclease III [K03685; EC 3.1.26.3]
- BSY239_1042: lipopolysaccharide kinase family protein [K07178; EC 2.7.11.1]
